One subsystem of 195.3313 (emmamglass/PATHGENN), a genome-scale metabolic model of Campylobacter coli: 10 reactions and 12 genes.
The model file names no subsystems; reactions are grouped by the subsystem or pathway that their identifiers have in BiGG, VMH, KEGG or MetaCyc, so a group may be only a fragment of its pathway.
Identifiers like ccq:N149_1368 are KEGG genes, often of other species, which seem to stand in for this genome's matching genes.

1. Phosphoglucomutase, EC 5.4.2.2, 5.4.2.7
   Ribose 1-phosphate <-> alpha-D-Ribose 5-phosphate  (cytosol)
   Genes: ccq:N149_1368 or salx:SALLE_v1c03860

2. Transketolase, EC 2.2.1.1
   D-Xylulose5-phosphate + alpha-D-Ribose 5-phosphate <-> Glyceraldehyde3-phosphate + Sedoheptulose7-phosphate  (cytosol)
   Genes: ccc:G157_00550

3. Transaldolase, EC 2.2.1.2
   Glyceraldehyde3-phosphate + Sedoheptulose7-phosphate <-> D-fructose-6-phosphate + D-Erythrose4-phosphate  (cytosol)
   Genes: ccc:G157_07295

4. D-Fructose 6-phosphate:D-glyceraldehyde-3-phosphate glycolaldehyde transferase, EC 2.2.1.1
   D-Xylulose5-phosphate + D-Erythrose4-phosphate <-> 6-O-phosphonato-beta-D-fructofuranose + Glyceraldehyde3-phosphate  (cytosol)
   Genes: ccc:G157_00550

5. 2-Deoxy-D-Ribose-5-Phosphate Acetaldehyde-Lyase (D-Glyceraldehyde-3-Phosphate-Forming), EC 4.1.2.4
   deoxyribose-5-phosphate <-> Acetaldehyde + Glyceraldehyde3-phosphate  (cytosol)
   Genes: tid:Thein_0176

6. 5-phosphoribose pyrophosphorylase, EC 2.7.6.1
   ribose-5-phosphate + ATP <-> AMP + H+ + PRPP  (cytosol)
   Genes: ccy:YSS_04855

7. ATP:(R)-glycerate 2-phosphotransferase, EC 2.7.1.-, 2.7.1.165, 2.7.1.31
   Glycerate + ATP <-> ADP + H+ + 2-Phospho-D-glycerate  (cytosol)
   Genes: tni:TVNIR_3182

8. 5-phosphoribose isomerase, EC 5.3.1.6
   ribose-5-phosphate <-> D-Ribulose5-phosphate  (cytosol)
   Genes: ccc:G157_04165 or tit:Thit_0129 or pcay:FRD00_24375

9. Erythrose-4-Phosphate Epimerase, EC 5.1.3.1
   D-Ribulose5-phosphate <-> D-Xylulose5-phosphate  (cytosol)
   Genes: ccc:G157_06390

10. ATP:2-dehydro-3-deoxy-D-gluconate 6-phosphotransferase, EC 2.7.1.45
   2-keto-3-deoxygluconate + ATP <-> 2-Dehydro-3-deoxy-D-galactonate 6-phosphate + ADP + H+  (cytosol)
   Genes: llp:GH975_03455

Subsystem: Pentose phosphate pathway